One subsystem of 39778.0 (lanl/friendlyNets), a genome-scale metabolic model of Veillonella dispar: 7 reactions and 5 genes.
The model file names no subsystems; reactions are grouped by the subsystem or pathway that their identifiers have in BiGG, VMH, KEGG or MetaCyc, so a group may be only a fragment of its pathway.

1. Biotin:CoA ligase (AMP-forming), EC 6.2.1.11, 6.3.4.10, 6.3.4.11
   BIOT + ATP => PPi + Biotinyl-5-AMP  (cytosol)
   Genes: VEG93986.1

2. Biotinyl-5'-AMP:apo-[carboxylase] ligase (AMP-forming), EC 6.3.4.10, 6.3.4.11, 6.3.4.15
   Biotinyl-5-AMP + Apo-[carboxylase] <=> AMP + H+ + Holo-[carboxylase]  (cytosol)
   Genes: VEG93986.1

3. 6-Carboxyhyxanoate:CoA ligase (AMP-forming), EC 6.2.1.14
   Pimelate + ATP + CoA => Pimeloyl-CoA + PPi + AMP + H+  (cytosol)
   Genes: VEG93459.1

4. 6-Carboxyhexanoyl-CoA:L-alanine C-carboxyhexanoyltransferase (decarboxylating), EC 2.3.1.47
   L-Alanine + H+ + Pimeloyl-CoA => CoA + CO2 + 8-Amino-7-oxononanoate  (cytosol)
   Genes: VEG93460.1

5. S-Adenosyl-L-methionine:8-amino-7-oxononanoate aminotransferase, EC 2.6.1.62
   8-Amino-7-oxononanoate + S-Adenosyl-L-methionine <=> 7-8-Diaminononanoate + S-Adenosyl-4-methylthio-2-oxobutanoate  (cytosol)
   Genes: VEG92820.1

6. 7,8-Diaminononanoate:carbon-dioxide cyclo-ligase, EC 6.3.3.3
   ATP + CO2 + 7-8-Diaminononanoate => Dethiobiotin + ADP + Phosphate + 3 H+  (cytosol)
   Genes: VEG92819.1

7. RXN-11484, EC 2.3.1.47
   7-Hydroxy-7-oxoheptanoyl-[acyl-carrier protein] + L-Alanine + H+ => CO2 + 8-Amino-7-oxononanoate + ACP  (cytosol)
   Genes: VEG93460.1

Genes: VEG93986.1, VEG92820.1, VEG93459.1, VEG92819.1, VEG93460.1

Subsystem: Biotin metabolism